SRR9275136.asm1 (Gibbons-Lab/2021_microbiome_course_data): Transport, extracellular
Organism: an organism or community that the file does not name
46 reactions and 29 genes.
The model file names no subsystems; reactions are grouped by the subsystem or pathway that their identifiers have in BiGG, VMH, KEGG or MetaCyc, so a group may be only a fragment of its pathway.

1. L arabinitol transport via passive diffusion (ABTt)
   L Arabinitol [extracellular space] ⇌ L Arabinitol [cytosol]

2. 4 aminobutyrate reversible transport in via proton symport (ABUTt2r)
   4-Aminobutanoate [extracellular space] + H+ [extracellular space] → 4-Aminobutanoate [cytosol] + H+ [cytosol]
   Genes: k141_41_38

3. Acetaldehyde reversible transport (ACALDt)
   Acetaldehyde [extracellular space] ⇌ Acetaldehyde [cytosol]
   Genes: none (spontaneous)

4. N-acetyl-D-mannosamine transport via PTS (ACMANApts)
   N-Acetyl-D-mannosamine [extracellular space] + Phosphoenolpyruvate [cytosol] → N-Acetyl-D-mannosamine 6-phosphate [cytosol] + Pyruvate [cytosol]
   Genes: k141_46_182

5. N-acetylneuraminate proton symport (ACNAMt2)
   N-Acetylneuraminate [extracellular space] + H+ [extracellular space] → N-Acetylneuraminate [cytosol] + H+ [cytosol]
   Genes: k141_30_3

6. 2 oxoglutarate reversible transport via symport (AKGt2r)
   2-Oxoglutarate [extracellular space] + H+ [extracellular space] → 2-Oxoglutarate [cytosol] + H+ [cytosol]
   Genes: k141_46_89 or k141_47_63

7. L alanine reversible transport via proton symport (ALAt2r)
   L-Alanine [extracellular space] + H+ [extracellular space] → L-Alanine [cytosol] + H+ [cytosol]
   Genes: k141_46_106

8. Alanine-Sodium symporter (ALAt4)
   L-Alanine [extracellular space] + Sodium [extracellular space] → L-Alanine [cytosol] + Sodium [cytosol]
   Genes: k141_46_106 or k141_47_259 or k141_47_45

9. L arganine reversible transport via proton symport (ARGt2r)
   L-Arginine [extracellular space] + H+ [extracellular space] → L-Arginine [cytosol] + H+ [cytosol]
   Genes: k141_41_38 or k141_47_259

10. ARGtiDF (ARGt5r)
   L-Arginine [extracellular space] ⇌ L-Arginine [cytosol]
   Genes: k141_47_259 or k141_47_45

11. Benzoate transport (diffusion) (BZt)
   Benzoate [extracellular space] ⇌ Benzoate [cytosol]
   Genes: none (spontaneous)

12. CO2 transporter via diffusion (CO2t)
   CO2 [extracellular space] ⇌ CO2 [cytosol]
   Genes: none (spontaneous)

13. Deoxyribose transport via ABC system (DRIBabc)
   ATP [cytosol] + Deoxyribose [extracellular space] + H2O [cytosol] → ADP [cytosol] + Deoxyribose [cytosol] + H+ [cytosol] + Phosphate [cytosol]
   Genes: k141_47_356 and k141_47_357 and k141_47_359

14. Ethanolamine transport via diffusion  extracellular (ETHAt)
   Ethanolamine [extracellular space] ⇌ Ethanolamine [cytosol]

15. Iron  II  transport (FE2t)
   Fe2+ [extracellular space] → Fe2+ [cytosol]
   Genes: k141_47_389 or k141_47_738

16. Glycoaldehydye reversible transport (GCALDt)
   Glycolaldehyde [extracellular space] ⇌ Glycolaldehyde [cytosol]

17. Glyceraldehyde facilitated diffusion (GLYALDt)
   D-Glyceraldehyde [extracellular space] ⇌ D-Glyceraldehyde [cytosol]
   Genes: k141_41_85

18. Glycolate transport via diffusion (GLYCLTt)
   Glycolate [extracellular space] ⇌ Glycolate [cytosol]

19. Glycerol transport via channel (GLYCt)
   Glycerol [cytosol] ⇌ Glycerol [extracellular space]
   Genes: k141_41_85

20. Glycine reversible transport via proton symport (GLYt2r)
   Glycine [extracellular space] + H+ [extracellular space] → Glycine [cytosol] + H+ [cytosol]
   Genes: k141_46_106 or k141_46_93

21. Guanine reversible transport via proton symport (GUAt2r)
   Guanine [extracellular space] + H+ [extracellular space] → Guanine [cytosol] + H+ [cytosol]
   Genes: k141_47_31

22. H2O transport via diffusion (H2Ot)
   H2O [extracellular space] ⇌ H2O [cytosol]
   Genes: k141_41_85 (can also be spontaneous)

23. Hypoxanthine reversible transport via proton symport (HXANt2r)
   H+ [extracellular space] + Hypoxanthine [extracellular space] → H+ [cytosol] + Hypoxanthine [cytosol]
   Genes: k141_47_31

24. Potassium reversible transport  via proton symport (Kt2r)
   H+ [extracellular space] + Potassium [extracellular space] → H+ [cytosol] + Potassium [cytosol]
   Genes: k141_28_24 or k141_28_25

25. L lysine reversible transport via proton symport (LYSt2r)
   H+ [extracellular space] + L-Lysine [extracellular space] → H+ [cytosol] + L-Lysine [cytosol]
   Genes: k141_41_38

26. LYStiDF (LYSt5r)
   L-Lysine [extracellular space] ⇌ L-Lysine [cytosol]
   Genes: k141_41_38 or k141_47_259 or k141_47_45

27. Maltotetraose transport via ABC system (MALTTTRabc), EC 3.6.3
   ATP [cytosol] + H2O [cytosol] + Maltotetraose [extracellular space] → ADP [cytosol] + H+ [cytosol] + Maltotetraose [cytosol] + Phosphate [cytosol]
   Genes: k141_22_15 and k141_22_16

28. Maltose transport in via proton symport (MALTt2)
   H+ [extracellular space] + Maltose [extracellular space] → H+ [cytosol] + Maltose [cytosol]
   Genes: k141_30_3

29. D mannose transport in via proton symport (MANt2)
   H+ [extracellular space] + D-Mannose [extracellular space] → H+ [cytosol] + D-Mannose [cytosol]
   Genes: k141_22_44 or k141_30_3

30. Nicotinic acid transport (NACt)
   Nicotinate [extracellular space] ⇌ Nicotinate [cytosol]

31. Sodium proton antiporter  HNA is 11 (NAt3_1)
   H+ [extracellular space] + Sodium [cytosol] → H+ [cytosol] + Sodium [extracellular space]
   Genes: k141_23_10 or k141_46_95 or k141_47_364

32. Ammonia reversible transport (NH4t)
   Ammonium [extracellular space] ⇌ Ammonium [cytosol]
   Genes: k141_46_133

33. Octadecenoate  n C181  transport in via uniport (OCDCEAt)
   Octadecenoate (n-C18:1) [extracellular space] ⇌ Octadecenoate (n-C18:1) [cytosol]

34. Phenylacetaldehyde transport  extracellular (PACALDt)
   Phenylacetaldehyde [cytosol] ⇌ Phenylacetaldehyde [extracellular space]

35. Heme transport (PHEMEt)
   Protoheme [extracellular space] ⇌ Protoheme [cytosol]

36. L proline reversible transport via proton symport (PROt2r)
   H+ [extracellular space] + L-Proline [extracellular space] → H+ [cytosol] + L-Proline [cytosol]
   Genes: k141_46_36 or k141_46_93

37. Na+/Proline-L symporter (PROt4)
   Sodium [extracellular space] + L-Proline [extracellular space] → Sodium [cytosol] + L-Proline [cytosol]
   Genes: k141_46_36

38. Pyruvate transport in via proton symport (PYRt2)
   H+ [extracellular space] + Pyruvate [extracellular space] → H+ [cytosol] + Pyruvate [cytosol]
   Genes: k141_36_40

39. Spermidine transport in via proton antiport (SPMDt3i)
   H+ [extracellular space] + Spermidine [cytosol] → H+ [cytosol] + Spermidine [extracellular space]

40. Sucrose transport in via proton symport (SUCRt2)
   H+ [extracellular space] + Sucrose [extracellular space] → H+ [cytosol] + Sucrose [cytosol]
   Genes: k141_30_3

41. Uracil transport via facilated diffusion (URAt)
   Uracil [extracellular space] ⇌ Uracil [cytosol]
   Genes: k141_47_407

42. Urea transport via facilitate diffusion (UREAt)
   Urea [extracellular space] ⇌ Urea [cytosol]
   Genes: k141_41_85

43. D xylose reversible transport (XYLt)
   D-Xylose [extracellular space] ⇌ D-Xylose [cytosol]
   Genes: k141_36_236

44. Ornithine transport via diffusion (ORNt)
   Ornithine [extracellular space] ⇌ Ornithine [cytosol]
   Genes: k141_47_259 or k141_47_45

45. Putrescine/ornithine antiporter (PTRCORNt7)
   Ornithine [cytosol] + Putrescine [extracellular space] ⇌ Ornithine [extracellular space] + Putrescine [cytosol]
   Genes: k141_47_45

46. Orntithine reversible transport in via proton symport (ORNt2r)
   H+ [extracellular space] + Ornithine [extracellular space] → H+ [cytosol] + Ornithine [cytosol]
   Genes: k141_41_38